Pentose and glucuronate interconversions in Bifidobacterium thermacidophilum subsp. thermacidophilum DSM 15837
Subsystem of AGORA 1.03 Bifidobacterium thermacidophilum subsp. thermacidophilum DSM 15837, a genome-scale metabolic model of Bifidobacterium thermacidophilum subsp. thermacidophilum DSM 15837. It holds 7 reactions and 8 genes.

- L-arabinitol + NADP+ <=> L-arabinose + H+ + NADPH in the cytosol. L-arabinitol:NADP oxidoreductase, encoded by g.239981.CDS.969.
- L-arabinose <=> L-Ribulose in the cytosol. L-arabinose isomerase (EC 5.3.1.4, 5.3.1.5), encoded by g.239981.CDS.1616 or g.239981.CDS.643.
- H+ + (R)-lactaldehyde + NADH <=> (R)-propane-1,2-diol + NAD+ in the cytosol. lacaldehyde reductase (R-propane-1,2-diol forming) (EC 1.1.1.77), encoded by g.239981.CDS.778.
- D-ribulose => D-Arabinose in the cytosol. Ribulose isomerase, irreversible, encoded by unknown gene.
- L-Ribulose 5-phosphate <=> D-xylulose 5-phosphate(2-) in the cytosol. L-ribulose-phosphate 4-epimerase (EC 5.1.3.4), encoded by g.239981.CDS.1315 or g.239981.CDS.1158.
- L-Xylulose 1-phosphate => Dihydroxyacetone phosphate + glycolaldehyde in the cytosol. Rhamnulose-1-phosphate aldolase (xylulose-1-phosphate), encoded by g.239981.CDS.307.
- aldehydo-D-xylose <=> D-xylulose in the cytosol. xylose isomerase (EC 5.3.1.5), encoded by g.239981.CDS.1466.